KBase model GCF_001543265.1: Glycine, serine and threonine metabolism
Organism: Pseudomonas fragi
26 reactions and 39 genes.
The model file names no subsystems; reactions are grouped by the subsystem or pathway that their identifiers have in BiGG, VMH, KEGG or MetaCyc, so a group may be only a fragment of its pathway.

- ATP + L-Aspartate <-> ADP + 4-Phospho-L-aspartate in the cytosol. ATP:L-aspartate 4-phosphotransferase (EC 2.7.2.4), encoded by AV641_RS17180. KEGG R00480.
- NADPH + H+ + 4-Phospho-L-aspartate -> NADP + Phosphate + L-Aspartate4-semialdehyde in the cytosol. L-Aspartate-4-semialdehyde:NADP+ oxidoreductase (phosphorylating) (EC 1.2.1.11), encoded by AV641_RS13525 and AV641_RS05325. KEGG R02291.
- NAD + L-Homoserine <-> NADH + H+ + L-Aspartate4-semialdehyde in the cytosol. L-Homoserine:NAD+ oxidoreductase (EC 1.1.1.3), encoded by AV641_RS18195. KEGG R01773.
- NADP + L-Homoserine <-> NADPH + H+ + L-Aspartate4-semialdehyde in the cytosol. L-Homoserine:NADP+ oxidoreductase (EC 1.1.1.3), encoded by AV641_RS18195. KEGG R01775.
- ATP + Glycerate <-> ADP + H+ + 3-Phosphoglycerate in the cytosol. ATP:(R)-glycerate 3-phosphotransferase (EC 2.7.1.31), encoded by AV641_RS11600. KEGG R01514.
- NAD + 3-Phosphoglycerate <-> NADH + H+ + 3-Phosphonooxypyruvate in the cytosol. 3-Phospho-D-glycerate:NAD+ 2-oxidoreductase (EC 1.1.1.95), encoded by AV641_RS10495 and AV641_RS00860 and AV641_RS08605 and AV641_RS07405. KEGG R01513.
- 2-Oxoglutarate + phosphoserine <-> L-Glutamate + 3-Phosphonooxypyruvate in the cytosol. 3-Phosphoserine:2-oxoglutarate aminotransferase (EC 2.6.1.52), encoded by AV641_RS08145. KEGG R04173.
- H2O + O2 + Sarcosine -> H2O2 + Glycine + Formaldehyde in the cytosol. Sarcosine:oxygen oxidoreductase (demethylating) (EC 1.5.3.1), encoded by AV641_RS01880 and AV641_RS01890. KEGG R00610.
- H2O + Glycine + 5-10-Methylenetetrahydrofolate <-> L-Serine + Tetrahydrofolate in the cytosol. 5,10-Methylenetetrahydrofolate:glycine hydroxymethyltransferase (EC 2.1.2.1), encoded by AV641_RS03510 and AV641_RS01875. KEGG R00945.
- L-Serine -> NH3 + Pyruvate in the cytosol. L-serine ammonia-lyase (EC 4.2.1.13, 4.3.1.17, 4.3.1.19), encoded by AV641_RS17580 and AV641_RS01770. KEGG R00220.
- L-Serine + Indoleglycerol phosphate -> H2O + L-Tryptophan + Glyceraldehyde3-phosphate in the cytosol. L-serine hydro-lyase [adding 1-C-(indol-3-yl)glycerol 3-phosphate; L-tryptophan and glyceraldehyde-3-phosphate-forming] (EC 4.2.1.20), encoded by AV641_RS00945. KEGG R02722.
- Tetrahydrofolate + S-Aminomethyldihydrolipoylprotein -> NH3 + 5-10-Methylenetetrahydrofolate + Dihydrolipolprotein in the cytosol. S-aminomethyldihydrolipoylprotein:(6S)-tetrahydrofolate aminomethyltransferase (ammonia-forming) (EC 2.1.2.10), encoded by AV641_RS17585 and AV641_RS21995 and AV641_RS22000 and AV641_RS17570. KEGG R04125.
- NAD + Dihydrolipolprotein <-> NADH + H+ + Lipoylprotein in the cytosol. dihydrolipoylprotein:NAD+ oxidoreductase (EC 1.8.1.4), encoded by (AV641_RS17570 and AV641_RS21995 and AV641_RS17575) or (AV641_RS21995 and AV641_RS17570). KEGG R03815.
- Glycine + H+ + Lipoylprotein -> CO2 + S-Aminomethyldihydrolipoylprotein in the cytosol. glycine:lipoylprotein oxidoreductase (decarboxylating and acceptor-aminomethylating) (EC 1.4.4.2), encoded by AV641_RS17575. KEGG R03425.
- H2O + O2 + Glycine -> NH3 + H2O2 + Glyoxalate in the cytosol. glycine:oxygen oxidoreductase (deaminating) (EC 1.4.3.19, 1.4.3.2, 1.4.3.3), encoded by AV641_RS03675. KEGG R00366.
- L-Threonine <-> Glycine + Acetaldehyde in the cytosol. L-threonine acetaldehyde-lyase (glycine-forming) (EC 4.1.2.5), encoded by AV641_RS01870 and AV641_RS17190. KEGG R00751.
- NADP + Glycerate <-> NADPH + H+ + Hydroxypyruvate in the cytosol. D-Glycerate:NADP+ 2-oxidoreductase (EC 1.1.1.79, 1.1.1.81), encoded by AV641_RS18620. KEGG R01392.
- NAD + Glycerate <-> NADH + H+ + Hydroxypyruvate in the cytosol. D-Glycerate:NAD+ 2-oxidoreductase (EC 1.1.1.26, 1.1.1.29, 1.1.1.81), encoded by AV641_RS18620. KEGG R01388.
- ATP + L-Homoserine <-> ADP + H+ + O-Phospho-L-homoserine in the cytosol. ATP:L-homoserine O-phosphotransferase (EC 2.7.1.39), encoded by AV641_RS00745. KEGG R01771.
- H2O + O-Phospho-L-homoserine -> Phosphate + L-Threonine in the cytosol. O-phospho-L-homoserine phosphate-lyase (adding water;L-threonine-forming) (EC 4.2.3.1, 4.2.99.2), encoded by AV641_RS18190. KEGG R01466.
- L-Threonine -> NH3 + 2-Oxobutyrate in the cytosol. L-threonine ammonia-lyase (2-oxobutanoate-forming) (EC 4.3.1.19), encoded by AV641_RS01155. KEGG R00996.
- H2O + phosphoserine -> Phosphate + L-Serine in the cytosol. O-phospho-L-serine phosphohydrolase (EC 3.1.3.3), encoded by AV641_RS01255 and AV641_RS19860 and AV641_RS20830 and AV641_RS07620 and AV641_RS01165. KEGG R00582.
- D-Serine -> NH3 + Pyruvate in the cytosol. D-serine ammonia-lyase (EC 4.3.1.18), encoded by AV641_RS21840. KEGG R00221.
- NAD + Choline <-> NADH + H+ + Betaine aldehyde in the cytosol. choline dehydrogenase (EC 1.1.1.1), encoded by AV641_RS01735 and AV641_RS17705 and AV641_RS13245. KEGG R08557.
- H2O + NAD + Betaine aldehyde -> NADH + 2 H+ + BET in the cytosol. p-cumic alcohol:NAD+ oxidoreductase (EC 1.2.1.8), encoded by AV641_RS01740. KEGG R02565.
- H2O + NADP + Betaine aldehyde -> NADPH + 2 H+ + BET in the cytosol. p-Cumic alcohol:NADP+ oxidoreductase (EC 1.2.1.8), encoded by AV641_RS01740. KEGG R02566.

Genes: AV641_RS01740, AV641_RS17580, AV641_RS01770, AV641_RS17570, AV641_RS21995, AV641_RS17575, AV641_RS17180, AV641_RS11600, AV641_RS03510, AV641_RS01875, AV641_RS03675, AV641_RS01880, AV641_RS01890, AV641_RS18195, AV641_RS13525, AV641_RS05325, AV641_RS01155, AV641_RS18620, AV641_RS00745, AV641_RS01255, AV641_RS19860, AV641_RS20830, AV641_RS07620, AV641_RS01165, AV641_RS18190, AV641_RS10495, AV641_RS00860, AV641_RS08605, AV641_RS07405, AV641_RS17585, AV641_RS22000, AV641_RS21840, AV641_RS01870, AV641_RS17190, AV641_RS01735, AV641_RS17705, AV641_RS13245, AV641_RS00945, AV641_RS08145